One subsystem of 129958.0 (lanl/friendlyNets), a genome-scale metabolic model of Carboxydothermus hydrogenoformans: 7 reactions and 7 genes.
The model file names no subsystems; reactions are grouped by the subsystem or pathway that their identifiers have in BiGG, VMH, KEGG or MetaCyc, so a group may be only a fragment of its pathway.

reaction | equation | compartment | EC | gene rule | PMID
ATP:thiamine diphosphotransferase | ATP + Thiamin -> TPP + AMP + H+ | cytosol | 2.7.6.2 | ABB15049.1 | -
1-Deoxy-D-xylulose-5-phosphate pyruvate-lyase (carboxylating) | Pyruvate + H+ + Glyceraldehyde3-phosphate -> CO2 + 1-deoxy-D-xylulose5-phosphate | cytosol | 2.2.1.7 | ABB16091.1 | -
ATP:4-methyl-5-(2-hydroxyethyl)-thiazole 2-phosphotransferase | 4-Methyl-5--2-hydroxyethyl-thiazole + ATP -> ADP + H+ + 4-Methyl-5--2-phosphoethyl-thiazole | cytosol | 2.7.1.50 | ABB13785.1 | -
2-methyl-4-amino-5-hydroxymethylpyrimidine-diphosphate:4-methyl-5-(2-phosphoethyl)-thiazole 2-methyl-4-aminopyridine-5-methenyltransferase | 4-Methyl-5--2-phosphoethyl-thiazole + 4-Amino-2-methyl-5-diphosphomethylpyrimidine -> Thiamine phosphate + PPi | cytosol | 2.5.1.3 | ABB15033.1 or ABB15834.1 | -
ATP:thiamin-phosphate phosphotransferase | ATP + H+ + Thiamine phosphate -> ADP + TPP | cytosol | 2.7.4.16 | ABB14252.1 | -
thiC (gene name) | S-Adenosyl-L-methionine + AIR <-> CO + Formate + L-Methionine + H+ + 4-Amino-5-phosphomethyl-2-methylpyrimidine + 5'-Deoxyadenosine | cytosol | 4.1.99.17 | ABB14730.1 | -
thiamine-phosphate diphosphorylase | 2-(2-Carboxy-4-methylthiazol-5-yl)ethyl phosphate + 2 H+ + 4-Amino-2-methyl-5-diphosphomethylpyrimidine -> CO2 + PPi + Thiamine phosphate | cytosol | 2.5.1.3 | ABB15033.1 or ABB15834.1 | -

Subsystem: Thiamine metabolism